sucrose degradation VII (sucrose 3-dehydrogenase) in an organism or community that the file does not name
Subsystem of filtered-Reactions.tbl (DriesClose/Validation-PaRMMoSaHN), a genome-scale metabolic model of an organism or community that the file does not name. It holds 3 reactions and 2 genes.

- ATP + D-Fructose -> H+ + ADP + D-fructose-6-phosphate in the cytosol. ATP:D-fructose 6-phosphotransferase (EC 2.7.1.4), encoded by EABAIN_03525 or EABAIN_07665.
- ATP + D-Fructose -> H+ + ADP + 6-O-phosphonato-beta-D-fructofuranose in the cytosol. ATP:D-fructose 6-phosphotransferase (EC 2.7.1.4), encoded by EABAIN_03525 or EABAIN_07665.
- ATP + FRUCTOSE -> H+ + ADP + 6-O-phosphonato-beta-D-fructofuranose in the cytosol. ATP:D-fructose 6-phosphotransferase (EC 2.7.1.4), encoded by EABAIN_03525 or EABAIN_07665.